filtered-Reactions.tbl (DriesClose/Validation-PaRMMoSaHN): glutaminyl-tRNAgln biosynthesis via transamidation
Organism: an organism or community that the file does not name
3 reactions and 3 genes.

- H2O + L-Glutamine => L-Glutamate + NH3 in the cytosol. L-Glutamine amidohydrolase (EC 3.5.1.38, 3.5.1.2), encoded by KDHFCO_05095 and KDHFCO_06765. KEGG R00256; MetaNetX MNXR100030.
- ATP + L-Glutamate + tRNA-Glu => PPi + H+ + AMP + L-Glutamyl-tRNA-Glu in the cytosol. L-Glutamate:tRNA(Glu) ligase (AMP-forming) (EC 6.1.1.17), encoded by KDHFCO_12100. KEGG R05578; MetaNetX MNXR100295.
- H2O + D-Glutamine => NH3 + D-Glutamate in the cytosol. D-Glutamine amidohydrolase (EC 3.5.1.38, 3.5.1.2), encoded by KDHFCO_05095 and KDHFCO_06765. KEGG R01579; MetaNetX MNXR107063.